Pyrimidine catabolism in an organism or community that the file does not name
Subsystem of ECOR32_model (tsuruubi/ECORMA), a genome-scale metabolic model of an organism or community that the file does not name. It holds 5 reactions and 3 genes.
The model file names no subsystems; reactions are grouped by the subsystem or pathway that their identifiers have in BiGG, VMH, KEGG or MetaCyc, so a group may be only a fragment of its pathway.

reaction | equation | compartment | EC | gene rule | PMID
Dihydropyrimidinase (5,6-dihydrouracil) | 5,6-dihydrouracil + H2O => N-Carbamoyl-beta-alanine + H+ | cytosol | 3.5.2.2 | ECOR32_cds_3252 | -
Dihydropyrimidinase (dihydrothymine) | 5,6-Dihydrothymine + H2O => 3-Ureidoisobutyrate + H+ | cytosol | 3.5.2.2 | ECOR32_cds_3252 | -
Beta-ureidopropionase (D-3-amino-isobutanoate forming) | 3-Ureidoisobutyrate + H2O + 2 H+ => D-3-Amino-isobutanoate + CO2 + Ammonium | cytosol | - | ECOR32_cds_2924 | -
Dihydrouracil dehydrogenase (NADP) | 5,6-dihydrouracil + Nicotinamide adenine dinucleotide phosphate <=> H+ + Nicotinamide adenine dinucleotide phosphate - reduced + Uracil | cytosol | 1.3.1.2 | ECOR32_cds_2538 | -
Dihydrothymin dehydrogenase (NADP) | 5,6-Dihydrothymine + Nicotinamide adenine dinucleotide phosphate <=> H+ + Nicotinamide adenine dinucleotide phosphate - reduced + Thymine | cytosol | 1.3.1.2 | ECOR32_cds_2538 | -

Genes: ECOR32_cds_2924, ECOR32_cds_3252, ECOR32_cds_2538